Butanoate metabolism - Yersinia pestis Nepal516 (biovar Antiqua)
KEGG pathway ypn00650
Organism: Yersinia pestis Nepal516 (biovar Antiqua) (Prokaryotes > Bacteria > Enterobacteria > Yersinia)
The steps and any description are KEGG's general ones. This genome's genes are matched to them by orthology.
Class: Metabolism > Carbohydrate metabolism

GABA (gamma-Aminobutyrate) shunt (module M00027, partly present)
Step 1: L-Glutamate => 4-Aminobutanoate. Reaction R00261. No gene is listed for this step.
Step 2: 4-Aminobutanoate <=> Succinate semialdehyde. 4-Aminobutanoate + 2-Oxoglutarate <=> Succinate semialdehyde + L-Glutamate (R01648, EC 2.6.1.19). Catalysed by 4-aminobutyrate aminotransferase: YPN_1294.
Step 3: Succinate semialdehyde => Succinate. Succinate semialdehyde + NAD+ + H2O <=> Succinate + NADH + H+ (R00713, EC 1.2.1.16). Catalysed by succinate-semialdehyde dehydrogenase / glutarate-semialdehyde dehydrogenase: YPN_2688, YPN_3485. Alternatively: Succinate semialdehyde + NADP+ + H2O <=> Succinate + NADPH + H+ (R00714, EC 1.2.1.16, 1.2.1.79). Catalysed by succinate-semialdehyde dehydrogenase / glutarate-semialdehyde dehydrogenase: YPN_2688, YPN_3485.

Further reactions
* Acetoacetyl-CoA + Acetyl-CoA => (S)-3-Hydroxy-3-methylglutaryl-CoA. (S)-3-Hydroxy-3-methylglutaryl-CoA + CoA <=> Acetyl-CoA + H2O + Acetoacetyl-CoA (R01978, EC 2.3.3.10). Catalysed by hydroxymethylglutaryl-CoA synthase: YPN_2521.
* Succinate <=> Fumarate. Quinone + Succinate <=> Hydroquinone + Fumarate (R02164, EC 1.3.5.1). Catalysed by succinate dehydrogenase flavoprotein subunit: YPN_2887; succinate dehydrogenase iron-sulfur subunit: YPN_2886; succinate dehydrogenase cytochrome b subunit: YPN_2889; succinate dehydrogenase membrane anchor subunit: YPN_2888; succinate dehydrogenase flavoprotein subunit: YPN_3311; succinate dehydrogenase iron-sulfur subunit: YPN_3312; succinate dehydrogenase subunit C: YPN_3313; succinate dehydrogenase subunit D: YPN_3314.
* (R)-Malate <=> Pyruvate. (R)-Malate + NAD+ <=> Pyruvate + CO2 + NADH + H+ (R00215, EC 1.1.1.83). Catalysed by tartrate dehydrogenase/decarboxylase / D-malate dehydrogenase: YPN_2090.
* Pyruvate => Acetyl-CoA. Acetyl-CoA + Formate <=> CoA + Pyruvate (R00212, EC 2.3.1.54). Catalysed by formate C-acetyltransferase: YPN_2594.
* Pyruvate => (S)-2-Acetolactate. (S)-2-Acetolactate + CO2 <=> 2 Pyruvate (R00226, EC 2.2.1.6). Catalysed by acetolactate synthase I/II/III large subunit: YPN_0066, YPN_0407, YPN_1755; acetolactate synthase I/III small subunit: YPN_0408, YPN_1756; acetolactate synthase II small subunit: YPN_0067.
* Pyruvate => Acetyl-CoA. 2 Reduced ferredoxin + Acetyl-CoA + CO2 + 2 H+ <=> 2 Oxidized ferredoxin + Pyruvate + CoA (R01196, EC 1.2.7.1). Catalysed by pyruvate-ferredoxin/flavodoxin oxidoreductase: YPN_1793.
* Butanal => Butanoyl-CoA. Butanal + CoA + NAD+ <=> Butanoyl-CoA + NADH + H+ (R01172, EC 1.2.1.10). Catalysed by acetaldehyde dehydrogenase / alcohol dehydrogenase: YPN_1646.
* Crotonoyl-CoA => Butanoyl-CoA. Butanoyl-CoA + NAD+ <=> Crotonoyl-CoA + NADH + H+ (R01171, EC 1.3.1.44). Catalysed by enoyl-[acyl-carrier protein] reductase / trans-2-enoyl-CoA reductase (NAD+): YPN_3961.
* Crotonoyl-CoA <=> (S)-3-Hydroxybutanoyl-CoA. (S)-3-Hydroxybutanoyl-CoA <=> Crotonoyl-CoA + H2O (R03026, EC 4.2.1.17). Catalysed by 3-hydroxyacyl-CoA dehydrogenase / enoyl-CoA hydratase / 3-hydroxybutyryl-CoA epimerase: YPN_2200; 3-hydroxyacyl-CoA dehydrogenase / enoyl-CoA hydratase / 3-hydroxybutyryl-CoA epimerase / enoyl-CoA isomerase: YPN_0198.
* (S)-3-Hydroxybutanoyl-CoA <=> Acetoacetyl-CoA. (S)-3-Hydroxybutanoyl-CoA + NAD+ <=> Acetoacetyl-CoA + NADH + H+ (R01975, EC 1.1.1.35). Catalysed by 3-hydroxyacyl-CoA dehydrogenase / enoyl-CoA hydratase / 3-hydroxybutyryl-CoA epimerase: YPN_2200; 3-hydroxyacyl-CoA dehydrogenase / enoyl-CoA hydratase / 3-hydroxybutyryl-CoA epimerase / enoyl-CoA isomerase: YPN_0198.
* (S)-3-Hydroxybutanoyl-CoA <=> (R)-3-Hydroxybutanoyl-CoA (R03276, EC 5.1.2.3). Catalysed by 3-hydroxyacyl-CoA dehydrogenase / enoyl-CoA hydratase / 3-hydroxybutyryl-CoA epimerase: YPN_2200; 3-hydroxyacyl-CoA dehydrogenase / enoyl-CoA hydratase / 3-hydroxybutyryl-CoA epimerase / enoyl-CoA isomerase: YPN_0198.
